One subsystem of Salmonella_typhimurium_LT2_SEED_model (yw595/SEED), a genome-scale metabolic model of Salmonella enterica subsp. enterica serovar Typhimurium str. LT2: 9 reactions and 9 genes.
The model file names no subsystems; reactions are grouped by the subsystem or pathway that their identifiers have in BiGG, VMH, KEGG or MetaCyc, so a group may be only a fragment of its pathway.

1. N-Succinyl-LL-2,6-diaminoheptanedioate amidohydrolase, EC 3.5.1.18
   H2O + N-Succinyl-L-2,6-diaminopimelate <=> Succinate + LL-2,6-Diaminopimelate  (cytosol)
   Genes: peg.2399

2. LL-2,6-Diaminoheptanedioate 2-epimerase, EC 5.1.1.7
   LL-2,6-Diaminopimelate <=> meso-2,6-Diaminopimelate  (cytosol)
   Genes: peg.3806

3. UDP-N-acetylmuramoyl-L-alanyl-D-glutamate:meso-2,6-, EC 6.3.2.13
   ATP + meso-2,6-Diaminopimelate + UDP-N-acetylmuramoyl-L-alanyl-D-glutamate => ADP + Phosphate + H+ + UDP-N-acetylmuramoyl-L-alanyl-D-gamma-glutamyl-meso-2-6-diaminopimelate  (cytosol)
   Genes: peg.121

4. UDP-N-acetylmuramoyl-L-alanyl-D-glutamyl-meso-2,6-, EC 6.3.2.15
   ATP + Ala-Ala + UDP-N-acetylmuramoyl-L-alanyl-D-gamma-glutamyl-meso-2-6-diaminopimelate => ADP + Phosphate + H+ + UDP-N-acetylmuramoyl-L-alanyl-D-glutamyl-6-carboxy-L-lysyl-D-alanyl- D-alanine  (cytosol)
   Genes: peg.122

5. meso-2,6-Diaminoheptanedioate carboxy-lyase, EC 4.1.1.20
   H+ + meso-2,6-Diaminopimelate => CO2 + L-Lysine  (cytosol)
   Genes: (peg.2283) or (peg.2907)

6. N-Succinyl-L-2,6-diaminoheptanedioate:2-ocoglytarate, EC 2.6.1.17
   2-Oxoglutarate + N-Succinyl-L-2,6-diaminopimelate <=> L-Glutamate + N-Succinyl-L-2-amino-6-oxopimelate  (cytosol)
   Genes: peg.3348

7. Succinyl-CoA:2,3,4,5-tetrahydropyridine-2,6-dicarboxylate, EC 2.3.1.117
   H2O + Succinyl-CoA + tetrahydrodipicolinate <=> CoA + N-Succinyl-L-2-amino-6-oxopimelate  (cytosol)
   Genes: peg.211

8. rxn03012, EC 3.5.99.-
   L-2-Amino-6-oxopimelate => H2O + H+ + tetrahydrodipicolinate  (cytosol)
   Genes: none (spontaneous)

9. 2,3,4,5-Tetrahydrodipicolinate:NADP+ oxidoreductase, EC 1.3.1.26
   NADP + tetrahydrodipicolinate <=> NADPH + H+ + Dihydrodipicolinate  (cytosol)
   Genes: peg.65

Subsystem: Lysine biosynthesis